guanosine ribonucleotides de novo biosynthesis in an organism that the file does not name
Subsystem of halo_metacyc_kegg (Halo-GEM), a genome-scale metabolic model of an organism that the file does not name. It holds 4 reactions and 5 genes.

1. inosine-5'-monophosphate dehydrogenase;inosine 5'-monophosphate dehydrogenase;IMP dehydrogenase, EC 1.1.1.205
   IMP + NAD+ + H2O <=> NADH + H+ + XMP  (system)
   Genes: TD01GL000781

2. GMP synthase;xanthosine-5'-phosphate:L-glutamine amido-ligase (AMP-forming), EC 6.3.5.2
   ATP + L-glutamine + H2O + XMP => AMP + L-glutamate + GMP + diphosphate + 2 H+  (system)
   Genes: TD01GL000782

3. guanylate kinase;GMP kinase, EC 2.7.4.8
   ATP + GMP <=> ADP + GDP  (system)
   Genes: TD01GL003753

4. GDP kinase, EC 2.7.4.6
   ATP + GDP => ADP + GTP  (system)
   Genes: TD01GL000661 or TD01GL003061

Genes: TD01GL000781, TD01GL000661, TD01GL003061, TD01GL000782, TD01GL003753